AGORA2 Lactobacillus paracasei CRF28: Transport, extracellular (part 1 of 2)
Organism: Lactobacillus paracasei CRF28
168 reactions and 179 genes.
Reactions are grouped by the subsystem they have in other AGORA2 strains.

reaction | equation | compartment | EC | gene rule | PMID
4ABZt2: 4-aminobenzoic acid transport via proton symport | 4-Aminobenzoate [extracellular] + H+ [extracellular] -> 4-Aminobenzoate [cytoplasm] + H+ [cytoplasm] | several | - | - | -
ABUTt2r: Transport of 4-Aminobutyrate  via Proton Symport, Reversible | 4-Aminobutanoate [extracellular] + H+ [extracellular] <-> 4-Aminobutanoate [cytoplasm] + H+ [cytoplasm] | several | - | - | -
ACALDt: Acetaldehyde Reversible Transport | Acetaldehyde [extracellular] <-> Acetaldehyde [cytoplasm] | several | - | - | -
ACGApts: N-Acetyl-D-glucosamine transport via PEP:Pyr PTS | N-acetyl-D-glucosamine [extracellular] + Phosphoenolpyruvate [cytoplasm] -> N-acetyl-D-glucosamine 6-phosphate(2-) [cytoplasm] + Pyruvate [cytoplasm] | several | 2.7.1.69 | unknown gene and (WP_003570559.1 or LCACRF28_RS05485 or LCACRF28_RS05490) and unknown genes | -
ACtr: acetate transporter | Acetate [extracellular] <-> Acetate [cytoplasm] | several | - | - | -
ADOCBLabc: Adenosylcobalamin transport via ABC system | Adenosylcobalamin [extracellular] + ATP [cytoplasm] + H2O [cytoplasm] -> Adenosylcobalamin [cytoplasm] + ADP [cytoplasm] + H+ [cytoplasm] + phosphate [cytoplasm] | several | - | 1051654.3.2409_58.peg | -
ALAASPabc: L-alanyl-L-aspartate transport via ABC system | L-alanyl-L-aspartate [extracellular] + ATP [cytoplasm] + H2O [cytoplasm] -> ADP [cytoplasm] + L-alanyl-L-aspartate [cytoplasm] + H+ [cytoplasm] + phosphate [cytoplasm] | several | - | LCACRF28_RS04060 or LCACRF28_RS04930 or LCACRF28_RS06745 or LCACRF28_RS06755 or LCACRF28_RS04050 or LCACRF28_RS04915 or LCACRF28_RS06740 or LCACRF28_RS04055 or LCACRF28_RS12460 or LCACRF28_RS04905 or LCACRF28_RS06760 or LCACRF28_RS04040 or LCACRF28_RS12680 or LCACRF28_RS00800 | -
ALAGLNabc: L-alanyl-L-glutamine transport via ABC system | L-alanyl-L-glutamine [extracellular] + ATP [cytoplasm] + H2O [cytoplasm] -> ADP [cytoplasm] + L-alanyl-L-glutamine [cytoplasm] + H+ [cytoplasm] + phosphate [cytoplasm] | several | - | LCACRF28_RS06745 or LCACRF28_RS04060 or LCACRF28_RS04930 or LCACRF28_RS04915 or LCACRF28_RS06755 or LCACRF28_RS04050 or LCACRF28_RS06740 or LCACRF28_RS04055 or LCACRF28_RS04905 or LCACRF28_RS06760 or LCACRF28_RS12460 or LCACRF28_RS12680 or LCACRF28_RS04040 or LCACRF28_RS00800 | -
ALAGLUabc: L-alanyl-L-glutamate transport via ABC system | L-alanyl-L-glutamate [extracellular] + ATP [cytoplasm] + H2O [cytoplasm] -> ADP [cytoplasm] + L-alanyl-L-glutamate [cytoplasm] + H+ [cytoplasm] + phosphate [cytoplasm] | several | - | LCACRF28_RS06745 or LCACRF28_RS04060 or LCACRF28_RS04930 or LCACRF28_RS04050 or LCACRF28_RS06755 or LCACRF28_RS04915 or LCACRF28_RS06740 or LCACRF28_RS04055 or LCACRF28_RS04040 or LCACRF28_RS12680 or LCACRF28_RS12460 or LCACRF28_RS04905 or LCACRF28_RS06760 or LCACRF28_RS00800 | -
ALAGLYabc: L-alanylglycine transport via ABC system | L-alanylglycine [extracellular] + ATP [cytoplasm] + H2O [cytoplasm] -> ADP [cytoplasm] + L-alanylglycine [cytoplasm] + H+ [cytoplasm] + phosphate [cytoplasm] | several | - | LCACRF28_RS04930 or LCACRF28_RS04060 or LCACRF28_RS06745 or LCACRF28_RS04915 or LCACRF28_RS04050 or LCACRF28_RS06755 or LCACRF28_RS06740 or LCACRF28_RS04055 or LCACRF28_RS04040 or LCACRF28_RS12680 or LCACRF28_RS12460 or LCACRF28_RS06760 or LCACRF28_RS04905 or LCACRF28_RS00800 | -
ALAHISabc: L-alanyl-L-histidine transport via ABC system | L-alanyl-L-histidine [extracellular] + ATP [cytoplasm] + H2O [cytoplasm] -> ADP [cytoplasm] + L-alanyl-L-histidine [cytoplasm] + H+ [cytoplasm] + phosphate [cytoplasm] | several | - | LCACRF28_RS04930 or LCACRF28_RS04060 or LCACRF28_RS06745 or LCACRF28_RS04050 or LCACRF28_RS06755 or LCACRF28_RS04915 or LCACRF28_RS06740 or LCACRF28_RS04055 or LCACRF28_RS00800 or LCACRF28_RS12680 or LCACRF28_RS04040 or LCACRF28_RS04905 or LCACRF28_RS06760 or LCACRF28_RS12460 | -
ALALEUabc: L-alanyl-L-leucine transport via ABC system | L-alanyl-L-leucine [extracellular] + ATP [cytoplasm] + H2O [cytoplasm] -> ADP [cytoplasm] + L-alanyl-L-leucine [cytoplasm] + H+ [cytoplasm] + phosphate [cytoplasm] | several | - | LCACRF28_RS06745 or LCACRF28_RS04930 or LCACRF28_RS04060 or LCACRF28_RS06755 or LCACRF28_RS04050 or LCACRF28_RS04915 or LCACRF28_RS06740 or LCACRF28_RS04055 or LCACRF28_RS00800 or LCACRF28_RS06760 or LCACRF28_RS04905 or LCACRF28_RS12460 or LCACRF28_RS12680 or LCACRF28_RS04040 | -
ALAPAT4te: Transport of Alanine via Pat4 | L-alanine [extracellular] <-> L-alanine [cytoplasm] | several | - | 1051654.3.969.peg | -
ALATHRabc: L-alanyl-L-threonine transport via ABC system | L-alanyl-L-threonine [extracellular] + ATP [cytoplasm] + H2O [cytoplasm] -> ADP [cytoplasm] + L-alanyl-L-threonine [cytoplasm] + H+ [cytoplasm] + phosphate [cytoplasm] | several | - | LCACRF28_RS04060 or LCACRF28_RS04930 or LCACRF28_RS06745 or LCACRF28_RS04915 or LCACRF28_RS04050 or LCACRF28_RS06755 or LCACRF28_RS06740 or LCACRF28_RS04055 or LCACRF28_RS00800 or LCACRF28_RS06760 or LCACRF28_RS04905 or LCACRF28_RS12460 or LCACRF28_RS12680 or LCACRF28_RS04040 | -
ALAt2: L-alanine transport in via proton symport | L-alanine [extracellular] + H+ [extracellular] -> L-alanine [cytoplasm] + H+ [cytoplasm] | several | - | - | -
ARBTpts: arbutin transport via PEP:Pyr PTS | Arbutin [extracellular] + Phosphoenolpyruvate [cytoplasm] -> Arbutin 6-phosphate [cytoplasm] + Pyruvate [cytoplasm] | several | - | (LCACRF28_RS00455 or LCACRF28_RS03530 or LCACRF28_RS01230) and unknown gene and (LCACRF28_RS01230 or LCACRF28_RS03530 or LCACRF28_RS00455) and (LCACRF28_RS00455 or LCACRF28_RS01230 or LCACRF28_RS03530) and (LCACRF28_RS05490 or LCACRF28_RS05485 or WP_003570559.1) | -
ARBabc: L-arabinose transport via ABC system | L-arabinose [extracellular] + ATP [cytoplasm] + H2O [cytoplasm] -> ADP [cytoplasm] + L-arabinose [cytoplasm] + H+ [cytoplasm] + phosphate [cytoplasm] | several | 3.6.3.17 | LCACRF28_RS09665 or LCACRF28_RS09455 | -
ARGabc: L-arginine transport via ABC system | L-arginine [extracellular] + ATP [cytoplasm] + H2O [cytoplasm] -> ADP [cytoplasm] + L-arginine [cytoplasm] + H+ [cytoplasm] + phosphate [cytoplasm] | several | 3.6.3.21 | 1051654.3.1262_30.peg or 1051654.3.2998_30.peg or 1051654.3.3024_30.peg | -
ARSENBabc: arsenobetaine transport in via ABC system | Arsenobetaine [extracellular] + ATP [cytoplasm] + H2O [cytoplasm] -> ADP [cytoplasm] + Arsenobetaine [cytoplasm] + H+ [cytoplasm] + phosphate [cytoplasm] | several | - | unknown gene and LCACRF28_RS03690 and LCACRF28_RS03695 | -
ASNt2r: L-asparagine reversible transport via proton symport | L-asparagine [extracellular] + H+ [extracellular] <-> L-asparagine [cytoplasm] + H+ [cytoplasm] | several | - | - | -
BTNabc: Biotin transport via ABC system | ATP [cytoplasm] + Biotin [extracellular] + H2O [cytoplasm] -> ADP [cytoplasm] + Biotin [cytoplasm] + H+ [cytoplasm] + phosphate [cytoplasm] | several | - | LCACRF28_RS05685 | -
BUTSO3abc: butanesulfonate transport via ABC system | ATP [cytoplasm] + butanesulfonate [extracellular] + H2O [cytoplasm] -> ADP [cytoplasm] + butanesulfonate [cytoplasm] + H+ [cytoplasm] + phosphate [cytoplasm] | several | - | LCACRF28_RS02620 and unknown gene and LCACRF28_RS02625 | -
CAt4i: Calcium transport via proton antiport, irreversible | calcium(2+) [extracellular] + H+ [cytoplasm] -> calcium(2+) [cytoplasm] + H+ [extracellular] | several | - | - | -
CD2abc1: cadmium transport out via ABC system | ATP [cytoplasm] + Cadmium [cytoplasm] + H2O [cytoplasm] -> ADP [cytoplasm] + Cadmium [extracellular] + H+ [cytoplasm] + phosphate [cytoplasm] | several | 3.6.3.3, 3.6.3.46 | LCACRF28_RS12955 or LCACRF28_RS13165 or LCACRF28_RS00795 | -
CD2t6r: cadmium transport out via antiport, reversible | Cadmium [cytoplasm] + H+ [extracellular] + potassium [extracellular] <-> Cadmium [extracellular] + H+ [cytoplasm] + potassium [cytoplasm] | several | - | LCACRF28_RS01960 | -
Kt1r: potassium transport via uniport reversible (facilitated diffusion) | potassium [extracellular] <-> potassium [cytoplasm] | several | - | - | -
ZN2t4: Zinc transport out via antiport | H+ [extracellular] + potassium [extracellular] + Zinc [cytoplasm] <-> H+ [cytoplasm] + potassium [cytoplasm] + Zinc [extracellular] | several | - | LCACRF28_RS01960 | -
ZNabc: zinc transport via ABC system | ATP [cytoplasm] + H2O [cytoplasm] + Zinc [extracellular] -> ADP [cytoplasm] + H+ [cytoplasm] + phosphate [cytoplasm] + Zinc [cytoplasm] | several | 3.6.3.5 | LCACRF28_RS06090 and (LCACRF28_RS06085 or LCACRF28_RS11175) and (LCACRF28_RS02710 or LCACRF28_RS02735) | -
CELBpts: cellobiose transport via PEPPyr PTS | cellobiose [extracellular] + Phosphoenolpyruvate [cytoplasm] -> 6-Phospho-beta-D-glucosyl-(1,4)-D-glucose [cytoplasm] + Pyruvate [cytoplasm] | several | - | ((LCACRF28_RS00705 or LCACRF28_RS01600 or LCACRF28_RS09055 or LCACRF28_RS11845 or LCACRF28_RS04005) and (LCACRF28_RS01570 or LCACRF28_RS11840 or LCACRF28_RS12490 or LCACRF28_RS00720 or LCACRF28_RS05395 or LCACRF28_RS03985)) or LCACRF28_RS03505 or LCACRF28_RS01595 or LCACRF28_RS12485 or LCACRF28_RS11835 or LCACRF28_RS00710 or LCACRF28_RS05390 | -
CGLYabc: L-cysteinylglycine transport via ABC system | ATP [cytoplasm] + L-cysteinylglycine [extracellular] + H2O [cytoplasm] -> ADP [cytoplasm] + L-cysteinylglycine [cytoplasm] + H+ [cytoplasm] + phosphate [cytoplasm] | several | - | LCACRF28_RS06745 or LCACRF28_RS04930 or LCACRF28_RS04060 or LCACRF28_RS04050 or LCACRF28_RS06755 or LCACRF28_RS04915 or LCACRF28_RS04055 or LCACRF28_RS06740 or LCACRF28_RS00800 or LCACRF28_RS04040 or LCACRF28_RS12680 or LCACRF28_RS12460 or LCACRF28_RS04905 or LCACRF28_RS06760 | -
CHLabc: choline transport via ABC system | ATP [cytoplasm] + Choline [extracellular] + H2O [cytoplasm] -> ADP [cytoplasm] + Choline [cytoplasm] + H+ [cytoplasm] + phosphate [cytoplasm] | several | - | LCACRF28_RS13185 and LCACRF28_RS13190 and LCACRF28_RS13180 and LCACRF28_RS13175 | -
CHOLabc: Choline ABC transport | ATP [cytoplasm] + Choline sulfate [extracellular] + H2O [cytoplasm] -> ADP [cytoplasm] + Choline sulfate [cytoplasm] + H+ [cytoplasm] + phosphate [cytoplasm] | several | - | LCACRF28_RS13185 and LCACRF28_RS13175 and LCACRF28_RS13180 and LCACRF28_RS13190 | -
CITt2: citrate transport in via proton symport | Citrate [extracellular] + H+ [extracellular] -> Citrate [cytoplasm] + H+ [cytoplasm] | several | - | WP_003579853.1 | -
CO2t: CO2 Transporter via Diffusion | CO2 [extracellular] <-> CO2 [cytoplasm] | several | - | - | -
COBALTt5: cobalt transport in/out via permease (no H+) | Co2+ [cytoplasm] <-> Co2+ [extracellular] | several | - | LCACRF28_RS10740 or LCACRF28_RS09515 or LCACRF28_RS10010 | -
CRNabc: L-carnitine transport via ABC system | ATP [cytoplasm] + L-Carnitine [extracellular] + H2O [cytoplasm] -> ADP [cytoplasm] + L-Carnitine [cytoplasm] + H+ [cytoplasm] + phosphate [cytoplasm] | several | - | LCACRF28_RS13175 and LCACRF28_RS13180 and LCACRF28_RS13190 and LCACRF28_RS13185 | -
CTBTabc: Crotono-betaine ABC transport | ATP [cytoplasm] + crotonobetaine [extracellular] + H2O [cytoplasm] -> ADP [cytoplasm] + crotonobetaine [cytoplasm] + H+ [cytoplasm] + phosphate [cytoplasm] | several | - | LCACRF28_RS03690 and unknown gene and LCACRF28_RS03695 | -
CYSt2r: L-cysteine reversible transport via proton symport | L-cysteine [extracellular] + H+ [extracellular] <-> L-cysteine [cytoplasm] + H+ [cytoplasm] | several | - | - | -
DALAt2r: D-Alanine Transport via Proton Symport | D-alanine [extracellular] + H+ [extracellular] <-> D-alanine [cytoplasm] + H+ [cytoplasm] | several | - | LCACRF28_RS09250 or (unknown gene and LCACRF28_RS09250) | -
DDGLCNt2r: 2-dehydro-3-deoxy-D-gluconate transport via proton symport, reversible | 2-Dehydro-3-deoxy-D-gluconate [extracellular] + H+ [extracellular] <-> 2-Dehydro-3-deoxy-D-gluconate [cytoplasm] + H+ [cytoplasm] | several | - | LCACRF28_RS01370 or WP_003585824.1 | -
DEXTRINabc: Dextrin uptake via ABC transporter | ATP [cytoplasm] + Dextrin [extracellular] + H2O [cytoplasm] -> ADP [cytoplasm] + Dextrin [cytoplasm] + H+ [cytoplasm] + phosphate [cytoplasm] | several | - | - | -
DFDCYTDabc: Gemcitabine (2,2-difluorodeoxycytidine) Purine nucleoside ABC transporter | ATP [cytoplasm] + Gemcitabine [extracellular] + H2O [cytoplasm] -> ADP [cytoplasm] + Gemcitabine [cytoplasm] + H+ [cytoplasm] + phosphate [cytoplasm] | several | - | - | -
DFDURIte: 2,2-Difluorodeoxyuridine export | 2,2-Difluorodeoxyuridine [cytoplasm] -> 2,2-Difluorodeoxyuridine [extracellular] | several | - | - | -
DRIBabc: Deoxyribose transport via ABC system | ATP [cytoplasm] + 2-deoxy-D-ribose [extracellular] + H2O [cytoplasm] -> ADP [cytoplasm] + 2-deoxy-D-ribose [cytoplasm] + H+ [cytoplasm] + phosphate [cytoplasm] | several | - | LCACRF28_RS12350 and LCACRF28_RS12355 and LCACRF28_RS12360 and LCACRF28_RS12345 | -
DSERt2r: d_Serine transport via proton symport | H+ [extracellular] + D-serine [extracellular] <-> H+ [cytoplasm] + D-serine [cytoplasm] | several | - | LCACRF28_RS09250 | -
D_LACt2: D-Lactate Transport via Proton Symport | H+ [extracellular] + D-lactate [extracellular] <-> H+ [cytoplasm] + D-lactate [cytoplasm] | several | - | - | -
ETHSO3abc: ethanesulfonate transport via ABC system | ATP [cytoplasm] + ethanesulfonate [extracellular] + H2O [cytoplasm] -> ADP [cytoplasm] + ethanesulfonate [cytoplasm] + H+ [cytoplasm] + phosphate [cytoplasm] | several | - | LCACRF28_RS02625 and LCACRF28_RS02620 and unknown gene | -
ETOHt2r: ethanol reversible transport via proton symport | Ethanol [extracellular] + H+ [extracellular] <-> Ethanol [cytoplasm] + H+ [cytoplasm] | several | - | - | -
FE2abc: iron (II) transport via ABC system | ATP [cytoplasm] + Fe2+ [extracellular] + H2O [cytoplasm] -> ADP [cytoplasm] + Fe2+ [cytoplasm] + H+ [cytoplasm] + phosphate [cytoplasm] | several | - | WP_003579808.1 or LCACRF28_RS05210 | -
FE3abc: iron (III) transport via ABC system | ATP [cytoplasm] + Fe3+ [extracellular] + H2O [cytoplasm] -> ADP [cytoplasm] + Fe3+ [cytoplasm] + H+ [cytoplasm] + phosphate [cytoplasm] | several | 3.6.3.30 | - | -
FORt: formate transport via diffusion | Formate [extracellular] <-> Formate [cytoplasm] | several | - | - | -
FRUpts: D-fructose transport via PEP:Pyr PTS | D-Fructose [extracellular] + Phosphoenolpyruvate [cytoplasm] -> D-Fructose 1-phosphate [cytoplasm] + Pyruvate [cytoplasm] | several | - | (LCACRF28_RS07975 or LCACRF28_RS00215) and unknown gene and LCACRF28_RS07975 and LCACRF28_RS07975 and (WP_003570559.1 or LCACRF28_RS05485 or LCACRF28_RS05490) | -
FRUt1r: Transport of D-Fructose via Uniport | D-Fructose [extracellular] <-> D-Fructose [cytoplasm] | several | - | - | -
GALTpts: Galactitol transport via PEP:Pyr PTS | galactitol [extracellular] + Phosphoenolpyruvate [cytoplasm] -> Galactitol 1-phosphate [cytoplasm] + Pyruvate [cytoplasm] | several | - | (WP_003570559.1 or LCACRF28_RS05485 or LCACRF28_RS05490) and unknown gene and (LCACRF28_RS01405 or LCACRF28_RS12435 or LCACRF28_RS01555) and (LCACRF28_RS01400 or LCACRF28_RS01550) and (LCACRF28_RS12440 or LCACRF28_RS01410) | -
GALt1r: Galactose Transport (Uniport) | D-Galactose [extracellular] <-> D-Galactose [cytoplasm] | several | - | - | -
GAMpts: D-glucosamine transport via PEP:Pyr PTS | D-Glucosamine [extracellular] + Phosphoenolpyruvate [cytoplasm] -> D-Glucosamine 6-phosphate [cytoplasm] + Pyruvate [cytoplasm] | several | - | unknown gene and (WP_003570559.1 or LCACRF28_RS05490 or LCACRF28_RS05485) | -
GBBTNabc: gbbtn[c] ABC transport | ATP [cytoplasm] + gamma-butyrobetaine [extracellular] + H2O [cytoplasm] -> ADP [cytoplasm] + gamma-butyrobetaine [cytoplasm] + H+ [cytoplasm] + phosphate [cytoplasm] | several | - | LCACRF28_RS03695 and unknown gene and LCACRF28_RS03690 | -
GLCNt2r: D-gluconate transport via proton symport, reversible | D-gluconate [extracellular] + H+ [extracellular] <-> D-gluconate [cytoplasm] + H+ [cytoplasm] | several | - | LCACRF28_RS06075 | -
GLCabc: D-glucose transport via ABC system | ATP [cytoplasm] + D-glucose [extracellular] + H2O [cytoplasm] -> ADP [cytoplasm] + D-glucose [cytoplasm] + H+ [cytoplasm] + phosphate [cytoplasm] | several | 3.6.3.17 | LCACRF28_RS09455 or LCACRF28_RS09665 | -
GLCpts: D-glucose transport via PEP:Pyr PTS | D-glucose [extracellular] + Phosphoenolpyruvate [cytoplasm] -> D-Glucose 6-phosphate [cytoplasm] + Pyruvate [cytoplasm] | several | - | unknown genes and (LCACRF28_RS05490 or LCACRF28_RS05485 or WP_003570559.1) and unknown gene) or ((LCACRF28_RS12150 or LCACRF28_RS01485) and (LCACRF28_RS01485 or LCACRF28_RS12150)) | -
GLNabc: L-glutamine transport via ABC system | ATP [cytoplasm] + L-glutamine [extracellular] + H2O [cytoplasm] -> ADP [cytoplasm] + L-glutamine [cytoplasm] + H+ [cytoplasm] + phosphate [cytoplasm] | several | 3.6.3.21 | 1051654.3.2143_25.peg or 1051654.3.3035_24.peg | -
GLUt2r: L-glutamate transport via proton symport, reversible | L-glutamate [extracellular] + H+ [extracellular] <-> L-glutamate [cytoplasm] + H+ [cytoplasm] | several | - | - | -
GLYASNabc: Glycyl-L-asparagine transport via ABC system | ATP [cytoplasm] + Glycyl-L-asparagine [extracellular] + H2O [cytoplasm] -> ADP [cytoplasm] + Glycyl-L-asparagine [cytoplasm] + H+ [cytoplasm] + phosphate [cytoplasm] | several | - | LCACRF28_RS06745 or LCACRF28_RS04060 or LCACRF28_RS04930 or LCACRF28_RS04915 or LCACRF28_RS04050 or LCACRF28_RS06755 or LCACRF28_RS06740 or LCACRF28_RS04055 or LCACRF28_RS06760 or LCACRF28_RS04905 or LCACRF28_RS12460 or LCACRF28_RS12680 or LCACRF28_RS04040 or LCACRF28_RS00800 | -
GLYASPabc: Glycyl-L-aspartate transport via ABC system | ATP [cytoplasm] + Glycyl-L-aspartate [extracellular] + H2O [cytoplasm] -> ADP [cytoplasm] + Glycyl-L-aspartate [cytoplasm] + H+ [cytoplasm] + phosphate [cytoplasm] | several | - | LCACRF28_RS04060 or LCACRF28_RS04930 or LCACRF28_RS06745 or LCACRF28_RS04915 or LCACRF28_RS06755 or LCACRF28_RS04050 or LCACRF28_RS04055 or LCACRF28_RS06740 or LCACRF28_RS00800 or LCACRF28_RS04040 or LCACRF28_RS12680 or LCACRF28_RS12460 or LCACRF28_RS06760 or LCACRF28_RS04905 | -
GLYBabc: Glycine betaine transport via ABC system | ATP [cytoplasm] + glycine betaine [extracellular] + H2O [cytoplasm] -> ADP [cytoplasm] + glycine betaine [cytoplasm] + H+ [cytoplasm] + phosphate [cytoplasm] | several | - | (unknown gene and LCACRF28_RS03690 and LCACRF28_RS03695) or LCACRF28_RS01765 or LCACRF28_RS01760 or LCACRF28_RS03690 | -
GLYC3Pabc: sn-Glycerol 3-phosphate transport via ABC system | ATP [cytoplasm] + Glycerol 3-phosphate [extracellular] + H2O [cytoplasm] -> ADP [cytoplasm] + Glycerol 3-phosphate [cytoplasm] + H+ [cytoplasm] + phosphate [cytoplasm] | several | 3.6.3.20 | LCACRF28_RS00955 or LCACRF28_RS00605 or LCACRF28_RS09470 or LCACRF28_RS00970 or LCACRF28_RS12565 or LCACRF28_RS00965 | -
GLYCYSabc: Gly-Cys ABC transporter | ATP [cytoplasm] + Gly-Cys [extracellular] + H2O [cytoplasm] -> ADP [cytoplasm] + Gly-Cys [cytoplasm] + H+ [cytoplasm] + phosphate [cytoplasm] | several | - | LCACRF28_RS06745 or LCACRF28_RS04930 or LCACRF28_RS04060 or LCACRF28_RS04915 or LCACRF28_RS04050 or LCACRF28_RS06755 or LCACRF28_RS04055 or LCACRF28_RS06740 or LCACRF28_RS04040 or LCACRF28_RS12680 or LCACRF28_RS12460 or LCACRF28_RS04905 or LCACRF28_RS06760 or LCACRF28_RS00800 | -
GLYCt: Glycerol Transport via Channel | Glycerol [cytoplasm] <-> Glycerol [extracellular] | several | - | WP_003583660.1 or LCACRF28_RS11100 or LCACRF28_RS10455 | -
GLYGLNabc: Glycyl-L-glutamine transport via ABC system | ATP [cytoplasm] + Glycyl-L-glutamine [extracellular] + H2O [cytoplasm] -> ADP [cytoplasm] + Glycyl-L-glutamine [cytoplasm] + H+ [cytoplasm] + phosphate [cytoplasm] | several | - | LCACRF28_RS06745 or LCACRF28_RS04930 or LCACRF28_RS04060 or LCACRF28_RS04050 or LCACRF28_RS06755 or LCACRF28_RS04915 or LCACRF28_RS06740 or LCACRF28_RS04055 or LCACRF28_RS04040 or LCACRF28_RS12680 or LCACRF28_RS12460 or LCACRF28_RS04905 or LCACRF28_RS06760 or LCACRF28_RS00800 | -
GLYGLUabc: Glycyl-L-glutamate transport via ABC system | ATP [cytoplasm] + Glycyl-L-glutamate [extracellular] + H2O [cytoplasm] -> ADP [cytoplasm] + Glycyl-L-glutamate [cytoplasm] + H+ [cytoplasm] + phosphate [cytoplasm] | several | - | LCACRF28_RS04930 or LCACRF28_RS04060 or LCACRF28_RS06745 or LCACRF28_RS04915 or LCACRF28_RS06755 or LCACRF28_RS04050 or LCACRF28_RS06740 or LCACRF28_RS04055 or LCACRF28_RS04905 or LCACRF28_RS06760 or LCACRF28_RS12460 or LCACRF28_RS12680 or LCACRF28_RS04040 or LCACRF28_RS00800 | -
GLYLEUPEPT1tc: Transport of Glycylleucine by the Apical Pept1 Amino Acid Transporters | Glycylleucine [extracellular] + H+ [extracellular] -> Glycylleucine [cytoplasm] + H+ [cytoplasm] | several | - | LCACRF28_RS04060 or LCACRF28_RS04930 or LCACRF28_RS06745 or LCACRF28_RS04915 or LCACRF28_RS06755 or LCACRF28_RS04050 or LCACRF28_RS04055 or LCACRF28_RS06740 or LCACRF28_RS00800 or LCACRF28_RS12680 or LCACRF28_RS04040 or LCACRF28_RS04905 or LCACRF28_RS06760 or LCACRF28_RS12460 | -
GLYMETabc: Glycyl-L-methionine transport via ABC system | ATP [cytoplasm] + Glycyl-L-methionine [extracellular] + H2O [cytoplasm] -> ADP [cytoplasm] + Glycyl-L-methionine [cytoplasm] + H+ [cytoplasm] + phosphate [cytoplasm] | several | - | LCACRF28_RS06745 or LCACRF28_RS04060 or LCACRF28_RS04930 or LCACRF28_RS04050 or LCACRF28_RS06755 or LCACRF28_RS04915 or LCACRF28_RS04055 or LCACRF28_RS06740 or LCACRF28_RS00800 or LCACRF28_RS12680 or LCACRF28_RS04040 or LCACRF28_RS06760 or LCACRF28_RS04905 or LCACRF28_RS12460 | -
GLYPHEabc: Glycyl-L-phenylalanine transport via ABC system | ATP [cytoplasm] + Glycylphenylalanine [extracellular] + H2O [cytoplasm] -> ADP [cytoplasm] + Glycylphenylalanine [cytoplasm] + H+ [cytoplasm] + phosphate [cytoplasm] | several | - | LCACRF28_RS04060 or LCACRF28_RS04930 or LCACRF28_RS06745 or LCACRF28_RS06755 or LCACRF28_RS04050 or LCACRF28_RS04915 or LCACRF28_RS06740 or LCACRF28_RS04055 or LCACRF28_RS00800 or LCACRF28_RS04040 or LCACRF28_RS12680 or LCACRF28_RS12460 or LCACRF28_RS04905 or LCACRF28_RS06760 | -
GLYPROabc: Glycyl-L-proline transport via ABC system | ATP [cytoplasm] + Glycylproline [extracellular] + H2O [cytoplasm] -> ADP [cytoplasm] + Glycylproline [cytoplasm] + H+ [cytoplasm] + phosphate [cytoplasm] | several | - | LCACRF28_RS06745 or LCACRF28_RS04930 or LCACRF28_RS04060 or LCACRF28_RS06755 or LCACRF28_RS04050 or LCACRF28_RS04915 or LCACRF28_RS04055 or LCACRF28_RS06740 or LCACRF28_RS00800 or LCACRF28_RS04040 or LCACRF28_RS12680 or LCACRF28_RS12460 or LCACRF28_RS06760 or LCACRF28_RS04905 | -
GLYTYRabc: Glycyl-L-tyrosine transport via ABC system | ATP [cytoplasm] + Glycyl-L-tyrosine [extracellular] + H2O [cytoplasm] -> ADP [cytoplasm] + Glycyl-L-tyrosine [cytoplasm] + H+ [cytoplasm] + phosphate [cytoplasm] | several | - | LCACRF28_RS04060 or LCACRF28_RS04930 or LCACRF28_RS06745 or LCACRF28_RS04050 or LCACRF28_RS06755 or LCACRF28_RS04915 or LCACRF28_RS04055 or LCACRF28_RS06740 or LCACRF28_RS00800 or LCACRF28_RS06760 or LCACRF28_RS04905 or LCACRF28_RS12460 or LCACRF28_RS12680 or LCACRF28_RS04040 | -